One subsystem of AGORA2 Salmonella enterica subsp enterica serovar Tennessee str CDC07 0191, a genome-scale metabolic model of Salmonella enterica subsp enterica serovar Tennessee str CDC07 0191, version 2.01: 5 reactions and 6 genes.

- L-Carnitinyl-CoA <-> crotonobetainyl-CoA + H2O in the cytosol. Carnityl-CoA dehydratse (EC 4.2.1.149), encoded by Z027_RS0119655. MetaNetX MNXR20191.
- 2,3-Dihydroxybenzoate + ATP + H+ -> (2,3-Dihydroxybenzoyl)adenylate + Diphosphate in the cytosol. 2,3-dihydroxybenzoate adenylate synthase (EC 2.7.7.58), encoded by Z027_RS0116885. MetaNetX MNXR1543.
- NADP+ + Protein dithiol <-> H+ + NADPH + Protein disulfide in the cytosol. NADPH protein-disulfide oxidoreductase, encoded by Z027_RS0121465. MetaNetX MNXR7442.
- Ubiquinone-8 + Tricarballylate -> cis-Aconitate + Ubiquinol-8 in the cytosol. Tricarballylate oxidase, encoded by Z027_RS0116410 and Z027_RS0116405. MetaNetX MNXR80843.
- H2O + Peptide-L-methionine + Oxidized thioredoxin <-> Peptide-L-methionine (R)-S-oxide + Reduced thioredoxin in the cytosol. Peptide-methionine thioredoxin-disulfide S-oxidoreductase, encoded by Z027_RS0113795. MetaNetX MNXR85179.

Genes: Z027_RS0119655, Z027_RS0116885, Z027_RS0121465, Z027_RS0116410, Z027_RS0116405, Z027_RS0113795

Subsystem: Others